AGORA2 Acinetobacter lwoffii NCTC 5866: Zeatin biosynthesis
Organism: Acinetobacter lwoffii NCTC 5866
3 reactions and 3 genes.

1. 2-Isopentenyl-diphosphate:ATP delta2-isopentenyltransferase (2IPDPIPT)
   ATP + Dimethylallyl diphosphate + proton <=> Isopentenyladenosine-5-triphosphate + Diphosphate  (cytosol)
   Genes: folP or P800_RS08165

2. O-Acetyl-L-serine acetate-lyase (adding N6-substituted adenine) (ASAL)
   O-Acetyl-L-serine + trans-Zeatin <=> Acetate + proton + Lupinate  (cytosol)
   Genes: PYW33_RS06990

3. 2-Isopentenyl-diphosphate:ADP delta2-isopentenyltransferase (IPDPIPT)
   ADP + Dimethylallyl diphosphate + proton <=> Isopnetenyladenosine-5-diphosphate + Diphosphate  (cytosol)
   Genes: P800_RS08165 or folP

Genes: folP, P800_RS08165, PYW33_RS06990